Pathway: Degradation of aromatic compounds - Burkholderiales bacterium YL45
KEGG pathway bbay01220
Organism: Burkholderiales bacterium YL45 (Prokaryotes > Bacteria > Betaproteobacteria > unclassified Burkholderiales)
The steps and any description are KEGG's general ones. This genome's genes are matched to them by orthology.
Class: Pathway map

[Reactions]
2-Hydroxymuconate <=> gamma-Oxalocrotonate (R03966, EC 5.3.2.6). Catalysed by 4-oxalocrotonate tautomerase: A4V04_12380.
2-Hydroxy-5-methyl-cis,cis-muconate <=> 2-Oxo-5-methyl-cis-muconate (R05389, EC 5.3.2.6). Catalysed by 4-oxalocrotonate tautomerase: A4V04_12380.
Benzoyl-CoA => Cyclohexa-1,5-diene-1-carbonyl-CoA. Benzoyl-CoA + Reduced ferredoxin + 2 ATP + 2 H2O <=> Cyclohexa-1,5-diene-1-carbonyl-CoA + Oxidized ferredoxin + 2 Orthophosphate + 2 ADP (R02451, EC 1.3.7.8). Catalysed by benzoyl-CoA reductase subunit B: A4V04_12765.
3-Carboxy-cis,cis-muconate => 2-Carboxy-2,5-dihydro-5-oxofuran-2-acetate. 2-Carboxy-2,5-dihydro-5-oxofuran-2-acetate <=> 3-Carboxy-cis,cis-muconate (R03307, EC 5.5.1.2). Catalysed by 3-carboxy-cis,cis-muconate cycloisomerase: A4V04_02270.
2-Carboxy-2,5-dihydro-5-oxofuran-2-acetate => 2-Oxo-2,3-dihydrofuran-5-acetate. 2-Carboxy-2,5-dihydro-5-oxofuran-2-acetate <=> 2-Oxo-2,3-dihydrofuran-5-acetate + CO2 (R03470, EC 4.1.1.44). Catalysed by 4-carboxymuconolactone decarboxylase: A4V04_09405, A4V04_09420.
